# Metabolic pathways - Mycobacterium canettii CIPT 140010059 (part 4 of 8)
KEGG pathway mce01100
Organism: Mycobacterium canettii CIPT 140010059 (Prokaryotes > Bacteria > Actinomycetota > Mycobacterium)
The steps and any description are KEGG's general ones. This genome's genes are matched to them by orthology.
Only part of this genome's gene assignments is listed here.

[Propanoyl-CoA metabolism, propanoyl-CoA => succinyl-CoA (module M00741, complete in this genome)]
Step 2: (S)-Methylmalonyl-CoA <=> (R)-Methylmalonyl-CoA. (R)-Methylmalonyl-CoA <=> (S)-Methylmalonyl-CoA (R02765, EC 5.1.99.1). Catalysed by methylmalonyl-CoA/ethylmalonyl-CoA epimerase: MCAN_13401.
Step 3: (R)-Methylmalonyl-CoA <=> Succinyl-CoA (R00833, EC 5.4.99.2). Catalysed by methylmalonyl-CoA mutase: mutA (MCAN_15101), mutB (MCAN_15111).

[Dissimilatory nitrate reduction, nitrate => ammonia (module M00530, complete in this genome)]
Step 1: Nitrate <=> Nitrite. Nitrite + Acceptor + H2O <=> Nitrate + Reduced acceptor (R00798, EC 1.7.99.-). Catalysed by nitrate reductase / nitrite oxidoreductase, alpha subunit: narG (MCAN_11721), MCAN_17501; nitrate reductase / nitrite oxidoreductase, beta subunit: narH (MCAN_11731), MCAN_17491; nitrate reductase gamma subunit: narI (MCAN_11751), MCAN_17471. Alternatively: Nitrate + Hydroquinone <=> Nitrite + Quinone + H2O (R09497, EC 1.7.5.1). Catalysed by nitrate reductase / nitrite oxidoreductase, alpha subunit: narG, MCAN_17501; nitrate reductase / nitrite oxidoreductase, beta subunit: narH, MCAN_17491; nitrate reductase gamma subunit: narI, MCAN_17471.
Step 2: Nitrite <=> Ammonia. Ammonia + 3 NAD+ + 2 H2O <=> Nitrite + 3 NADH + 3 H+ (R00787, EC 1.7.1.15). Catalysed by nitrite reductase (NADH) large subunit: nirB (MCAN_02591); nitrite reductase (NADH) small subunit: nirD (MCAN_02601).

[Pyruvate oxidation, pyruvate => acetyl-CoA (module M00307, complete in this genome)]
Step 1: Pyruvate + Thiamin diphosphate => 2-(alpha-Hydroxyethyl)thiamine diphosphate. Pyruvate + Thiamin diphosphate <=> 2-(alpha-Hydroxyethyl)thiamine diphosphate + CO2 (R00014, EC 1.2.4.1, 2.2.1.6). Catalysed by pyruvate dehydrogenase E1 component: aceE (MCAN_22631); acetolactate synthase I/II/III large subunit: ilvB1, ilvB2, ilvX; acetolactate synthase I/III small subunit: ilvN.
Step 2: 2-(alpha-Hydroxyethyl)thiamine diphosphate + Enzyme N6-(lipoyl)lysine <=> [Dihydrolipoyllysine-residue acetyltransferase] S-acetyldihydrolipoyllysine + Thiamin diphosphate (R03270, EC 1.2.4.1). Catalysed by pyruvate dehydrogenase E1 component: aceE.
Step 3: [Dihydrolipoyllysine-residue acetyltransferase] S-acetyldihydrolipoyllysine => Acetyl-CoA + Enzyme N6-(dihydrolipoyl)lysine. Acetyl-CoA + Enzyme N6-(dihydrolipoyl)lysine <=> CoA + [Dihydrolipoyllysine-residue acetyltransferase] S-acetyldihydrolipoyllysine (R02569, EC 2.3.1.12). Catalysed by pyruvate dehydrogenase E2 component (dihydrolipoyllysine-residue acetyltransferase): sucB (MCAN_22371).
Alternative to steps 1-3: Pyruvate <=> Acetyl-CoA. Pyruvate + CoA + NAD+ <=> Acetyl-CoA + CO2 + NADH + H+ (R00209, EC 1.2.1.104). Catalysed by pyruvate dehydrogenase E1 component: aceE; dihydrolipoyl dehydrogenase: lpd; pyruvate dehydrogenase E2 component (dihydrolipoyllysine-residue acetyltransferase): sucB. Alternatively: 2 Reduced ferredoxin + Acetyl-CoA + CO2 + 2 H+ <=> 2 Oxidized ferredoxin + Pyruvate + CoA (R01196, EC 1.2.7.11). Catalysed by 2-oxoglutarate/2-oxoacid ferredoxin oxidoreductase subunit alpha: MCAN_24941; 2-oxoglutarate/2-oxoacid ferredoxin oxidoreductase subunit beta: MCAN_24931.
Step 4: Enzyme N6-(dihydrolipoyl)lysine <=> Enzyme N6-(lipoyl)lysine. Reaction R07618 (lpd), as in step 6 of module M00009.

[Phosphatidylethanolamine (PE) biosynthesis, PA => PS => PE (module M00093, complete in this genome)]
Step 1: Phosphatidate <=> CDP-diacylglycerol. CTP + Phosphatidate <=> Diphosphate + CDP-diacylglycerol (R01799, EC 2.7.7.41). Catalysed by phosphatidate cytidylyltransferase: cdsA (MCAN_29021).
Step 2: CDP-diacylglycerol <=> Phosphatidylserine. CDP-diacylglycerol + L-Serine <=> CMP + Phosphatidylserine (R01800, EC 2.7.8.8). Catalysed by CDP-diacylglycerol---serine O-phosphatidyltransferase: pssA (MCAN_04341).
Step 3: Phosphatidylserine <=> Phosphatidylethanolamine. Phosphatidylserine <=> Phosphatidylethanolamine + CO2 (R02055, EC 4.1.1.65). Catalysed by phosphatidylserine decarboxylase: psd (MCAN_04351).

[GDP-Man biosynthesis, Fru-6P => GDP-Man (module M01000, complete in this genome)]
Step 1: D-Fructose 6-phosphate <=> D-Mannose 6-phosphate. D-Mannose 6-phosphate <=> D-Fructose 6-phosphate (R00772, EC 5.3.1.8). Catalysed by mannose-6-phosphate isomerase: manA (MCAN_32741).
Step 2: D-Mannose 6-phosphate <=> D-Mannose 1-phosphate (R01818, EC 5.4.2.8). Catalysed by phosphomannomutase: pmmA (MCAN_32761), pmmB (MCAN_33311).
Step 3: D-Mannose 1-phosphate <=> GDP-mannose. GTP + D-Mannose 1-phosphate <=> Diphosphate + GDP-mannose (R00885, EC 2.7.7.13). Catalysed by mannose-1-phosphate guanylyltransferase: manB (MCAN_32831).

[GDP-D-Rha biosynthesis, GDP-Man => GDP-D-Rha (module M01018, complete in this genome)]
Step 1: GDP-mannose <=> GDP-4-dehydro-6-deoxy-D-mannose. GDP-mannose <=> GDP-4-dehydro-6-deoxy-D-mannose + H2O (R00888, EC 4.2.1.47). Catalysed by GDPmannose 4,6-dehydratase: gmdA (MCAN_15321).
Step 2: GDP-4-dehydro-6-deoxy-D-mannose <=> GDP-6-deoxy-D-mannose. GDP-6-deoxy-D-mannose + NAD+ <=> GDP-4-dehydro-6-deoxy-D-mannose + NADH + H+ (R03397, EC 1.1.1.281). Catalysed by GDP-4-dehydro-6-deoxy-D-mannose reductase: gca (MCAN_01151). Alternatively: GDP-6-deoxy-D-mannose + NADP+ <=> GDP-4-dehydro-6-deoxy-D-mannose + NADPH + H+ (R03399, EC 1.1.1.281). Catalysed by GDP-4-dehydro-6-deoxy-D-mannose reductase: gca.

[Cysteine biosynthesis, serine => cysteine (module M00021, complete in this genome)]
Step 1: L-Serine <=> O-Acetyl-L-serine. L-Serine + Acetyl-CoA <=> O-Acetyl-L-serine + CoA (R00586, EC 2.3.1.30). Catalysed by serine O-acetyltransferase: cysE (MCAN_23671).
Step 2: O-Acetyl-L-serine + Hydrogen sulfide <=> L-Cysteine. O-Acetyl-L-serine + Hydrogen sulfide <=> L-Cysteine + Acetate (R00897, EC 2.5.1.47). Catalysed by cysteine synthase: cysK1 (MCAN_23661), MCAN_37051.

[UDP-Gal biosynthesis, Gal => UDP-Gal (module M00554, complete in this genome)]
Step 1: alpha-D-Galactose <=> alpha-D-Galactose 1-phosphate. ATP + alpha-D-Galactose <=> ADP + alpha-D-Galactose 1-phosphate (R01092, EC 2.7.1.6). Catalysed by galactokinase: galK (MCAN_06211).
Step 2: alpha-D-Galactose 1-phosphate <=> UDP-alpha-D-galactose. UDP-glucose + alpha-D-Galactose 1-phosphate <=> D-Glucose 1-phosphate + UDP-alpha-D-galactose (R00955, EC 2.7.7.12). Catalysed by UDPglucose--hexose-1-phosphate uridylyltransferase: galT (MCAN_06201).

[Phosphate acetyltransferase-acetate kinase pathway, acetyl-CoA => acetate (module M00579, complete in this genome)]
Step 1: Acetyl-CoA <=> Acetyl phosphate. Acetyl-CoA + Orthophosphate <=> CoA + Acetyl phosphate (R00230, EC 2.3.1.8). Catalysed by phosphate acetyltransferase: pta (MCAN_04061).
Step 2: Acetyl phosphate <=> Acetate. ATP + Acetate <=> ADP + Acetyl phosphate (R00315, EC 2.7.2.1). Catalysed by acetate kinase: ackA (MCAN_04071).

[UDP-Galf biosynthesis, UDP-Glc => UDP-Galf (module M01004, complete in this genome)]
Step 1: UDP-glucose <=> UDP-alpha-D-galactose (R00291, EC 5.1.3.2). Catalysed by UDP-glucose 4-epimerase: galE2 (MCAN_05041), MCAN_34841, galE1 (MCAN_36461).
Step 2: UDP-alpha-D-galactose <=> UDP-alpha-D-galactofuranose (R00505, EC 5.4.99.9). Catalysed by UDP-galactopyranose mutase: glf (MCAN_38281).

[Tetrahydrofolate biosynthesis, GTP => THF (module M00126, partly present)]
Step 1: GTP <=> Formamidopyrimidine nucleoside triphosphate. GTP + H2O <=> Formamidopyrimidine nucleoside triphosphate (R00428, EC 3.5.4.16). Catalysed by GTP cyclohydrolase IA: folE (MCAN_36211).
Step 2: Formamidopyrimidine nucleoside triphosphate <=> 2,5-Diaminopyrimidine nucleoside triphosphate. Formamidopyrimidine nucleoside triphosphate + H2O <=> 2,5-Diaminopyrimidine nucleoside triphosphate + Formate (R05046, EC 3.5.4.16). Catalysed by GTP cyclohydrolase IA: folE.
Step 3: 2,5-Diaminopyrimidine nucleoside triphosphate <=> 2,5-Diamino-6-(5'-triphosphoryl-3',4'-trihydroxy-2'-oxopentyl)-amino-4-oxopyrimidine (R05048, EC 3.5.4.16). Catalysed by GTP cyclohydrolase IA: folE.
Step 4: 2,5-Diamino-6-(5'-triphosphoryl-3',4'-trihydroxy-2'-oxopentyl)-amino-4-oxopyrimidine <=> 7,8-Dihydroneopterin 3'-triphosphate. 7,8-Dihydroneopterin 3'-triphosphate + H2O <=> 2,5-Diamino-6-(5'-triphosphoryl-3',4'-trihydroxy-2'-oxopentyl)-amino-4-oxopyrimidine (R04639, EC 3.5.4.16). Catalysed by GTP cyclohydrolase IA: folE.
Step 5: 7,8-Dihydroneopterin 3'-triphosphate <=> Dihydroneopterin phosphate. Reaction R04638.
Step 6: Dihydroneopterin phosphate <=> 7,8-Dihydroneopterin. Reaction R04621.
Step 7: 7,8-Dihydroneopterin <=> 6-(Hydroxymethyl)-7,8-dihydropterin. 7,8-Dihydroneopterin <=> Glycolaldehyde + 6-(Hydroxymethyl)-7,8-dihydropterin (R03504, EC 4.1.2.25). Catalysed by 7,8-dihydroneopterin aldolase/epimerase/oxygenase: folB (MCAN_36191).
Step 8: 6-(Hydroxymethyl)-7,8-dihydropterin <=> 6-Hydroxymethyl-7,8-dihydropterin diphosphate. ATP + 6-(Hydroxymethyl)-7,8-dihydropterin <=> AMP + 6-Hydroxymethyl-7,8-dihydropterin diphosphate (R03503, EC 2.7.6.3). Catalysed by 2-amino-4-hydroxy-6-hydroxymethyldihydropteridine diphosphokinase: folK (MCAN_36181).
Step 9: From the product of step 7: 6-(Hydroxymethyl)-7,8-dihydropterin <=> Dihydropteroate. 6-(Hydroxymethyl)-7,8-dihydropterin + 4-Aminobenzoate <=> Dihydropteroate + H2O (R03066, EC 2.5.1.15). Catalysed by dihydropteroate synthase: folP1 (MCAN_36201).
Step 10: From the product of step 8: 6-Hydroxymethyl-7,8-dihydropterin diphosphate <=> Dihydropteroate. 6-Hydroxymethyl-7,8-dihydropterin diphosphate + 4-Aminobenzoate <=> Diphosphate + Dihydropteroate (R03067, EC 2.5.1.15). Catalysed by dihydropteroate synthase: folP1.
Step 11: Dihydropteroate <=> Dihydrofolate. ATP + Dihydropteroate + L-Glutamate <=> ADP + Orthophosphate + Dihydrofolate (R02237, EC 6.3.2.12, 6.3.2.17). Catalysed by dihydrofolate synthase / folylpolyglutamate synthase: folC (MCAN_24861).
Step 12: Dihydrofolate <=> Tetrahydrofolate. Tetrahydrofolate + NAD+ <=> Dihydrofolate + NADH + H+ (R00936, EC 1.5.1.3). Catalysed by dihydrofolate reductase: dfrA (MCAN_27911). Alternatively: Tetrahydrofolate + NADP+ <=> Dihydrofolate + NADPH + H+ (R00939, EC 1.5.1.3). Catalysed by dihydrofolate reductase: dfrA.

[Reductive citrate cycle (Arnon-Buchanan cycle) (module M00173, partly present)]
Step 1: Acetyl-CoA <=> Pyruvate. Reaction R01196 (MCAN_24941, MCAN_24931), as in the alternative to steps 1-3 of module M00307.
Step 2: Pyruvate <=> Phosphoenolpyruvate. ATP + Pyruvate + Orthophosphate <=> AMP + Phosphoenolpyruvate + Diphosphate (R00206, EC 2.7.9.1). Catalysed by pyruvate, orthophosphate dikinase: ppdK (MCAN_11361).
Step 3: Phosphoenolpyruvate <=> Oxaloacetate. Reaction R00345.
Alternative to steps 2-3: Pyruvate <=> Oxaloacetate. ATP + Pyruvate + HCO3- <=> ADP + Orthophosphate + Oxaloacetate (R00344, EC 6.4.1.1). Catalysed by pyruvate carboxylase: pca (MCAN_29891).
Step 4: Oxaloacetate <=> (S)-Malate. Reaction R00342 (mdh), as in step 10 of module M00009.
Step 5: (S)-Malate <=> Fumarate. Reaction R01082 (fum), as in step 9 of module M00009.
Step 6: Fumarate <=> Succinate. Reaction R02164 (MCAN_02551, sdhA, MCAN_02541, sdhB, sdhC, sdhD, frdA, frdB, frdC, frdD), as in step 8 of module M00009.
Step 7: Succinate <=> Succinyl-CoA. Reaction R00405 (sucD, sucC), as in step 7 of module M00009.
Step 8: Succinyl-CoA <=> 2-Oxoglutarate. Reaction R01197 (MCAN_24941, MCAN_24931), as in the alternative to steps 4-5 of module M00009.
Step 9: 2-Oxoglutarate <=> Isocitrate. Reaction R00267 (icd2, icd1), as in step 3 of module M00009.
Step 10: Isocitrate <=> cis-Aconitate. Reaction R01900 (acn), as in step 2 of module M00009.
Step 11: cis-Aconitate <=> Citrate. Reaction R01325 (acn), as in step 2 of module M00009.
Step 12: Citrate <=> (3S)-Citryl-CoA. Reaction R01322.
Step 13: (3S)-Citryl-CoA <=> Oxaloacetate + Acetyl-CoA. Reaction R00354.

[Cobalamin biosynthesis, aerobic, uroporphyrinogen III => precorrin 2 => cobyrinate a,c-diamide (module M00925, partly present)]
Step 1: Uroporphyrinogen III <=> Precorrin 2. Reaction R03194 (cysG, hemD), as in step 6 of module M00846.
Step 2: Precorrin 2 <=> Precorrin 3A. S-Adenosyl-L-methionine + Precorrin 2 <=> S-Adenosyl-L-homocysteine + Precorrin 3A + H+ (R03948, EC 2.1.1.130). Catalysed by precorrin-2 C20-methyltransferase / precorrin-3B C17-methyltransferase: cobI (MCAN_20891).
Step 3: Precorrin 3A <=> Precorrin 3B. Precorrin 3A + Oxygen + NADH + H+ <=> Precorrin 3B + NAD+ + H2O (R05217, EC 1.14.13.83). Catalysed by precorrin-3B synthase: cobG (MCAN_20871).
Step 4: Precorrin 3B <=> Precorrin 4. S-Adenosyl-L-methionine + Precorrin 3B <=> S-Adenosyl-L-homocysteine + Precorrin 4 (R05180, EC 2.1.1.131). Catalysed by precorrin-2 C20-methyltransferase / precorrin-3B C17-methyltransferase: cobI.
Step 5: Precorrin 4 <=> Precorrin 5. S-Adenosyl-L-methionine + Precorrin 4 <=> S-Adenosyl-L-homocysteine + Precorrin 5 (R05181, EC 2.1.1.133). Catalysed by precorrin-4/cobalt-precorrin-4 C11-methyltransferase: cobM (MCAN_20941).
Step 6: Precorrin 5 <=> Precorrin 6X. Precorrin 6X + Acetate + S-Adenosyl-L-homocysteine <=> Precorrin 5 + S-Adenosyl-L-methionine + H2O (R05219, EC 2.1.1.152). Catalysed by precorrin-6A synthase: cobF (MCAN_09451).
Step 7: Precorrin 6X <=> Precorrin 6Y. Precorrin 6Y + NADP+ <=> Precorrin 6X + NADPH + H+ (R05150, EC 1.3.1.54). Catalysed by precorrin-6A/cobalt-precorrin-6A reductase: cobK (MCAN_20931).
Step 8: Precorrin 6Y <=> Precorrin 8X. 2 S-Adenosyl-L-methionine + Precorrin 6Y <=> 2 S-Adenosyl-L-homocysteine + Precorrin 8X + CO2 (R05149, EC 2.1.1.132). Catalysed by precorrin-6B C5,15-methyltransferase / cobalt-precorrin-6B C5,C15-methyltransferase: cobL (MCAN_20951).
Step 9: Precorrin 8X <=> Hydrogenobyrinate (R05177, EC 5.4.99.61). Catalysed by precorrin-8X/cobalt-precorrin-8 methylmutase: cobH (MCAN_20881).
Step 10: Hydrogenobyrinate <=> Hydrogenobyrinate a,c diamide. Hydrogenobyrinate + 2 L-Glutamine + 2 ATP + 2 H2O <=> Hydrogenobyrinate a,c diamide + 2 Orthophosphate + 2 L-Glutamate + 2 ADP (R05224, EC 6.3.5.9). Catalysed by cobyrinic acid a,c-diamide synthase: cobB (MCAN_28701).
Step 11: Hydrogenobyrinate a,c diamide <=> Cob(II)yrinate a,c diamide. Hydrogenobyrinate a,c diamide + Cobalt ion + ATP + H2O <=> Cob(II)yrinate a,c diamide + Orthophosphate + ADP + H+ (R05227, EC 6.6.1.2). Catalysed by cobaltochelatase CobN: cobN (MCAN_20851).

[Heme biosynthesis, plants and bacteria, glutamate => heme (module M00121, partly present)]
Step 1: L-Glutamate <=> L-Glutamyl-tRNA(Glu). tRNA(Glu) + L-Glutamate + ATP <=> L-Glutamyl-tRNA(Glu) + Diphosphate + AMP (R05578, EC 6.1.1.17). Catalysed by glutamyl-tRNA synthetase: gltS (MCAN_30141).
Step 2: L-Glutamyl-tRNA(Glu) <=> (S)-4-Amino-5-oxopentanoate. Reaction R04109 (hemA), as in step 1 of module M00926.
Step 3: (S)-4-Amino-5-oxopentanoate <=> 5-Aminolevulinate. Reaction R02272 (hemL), as in step 2 of module M00926.
Step 4: 5-Aminolevulinate <=> Porphobilinogen. Reaction R00036 (hemB), as in step 3 of module M00926.
Step 5: Porphobilinogen <=> Hydroxymethylbilane. Reaction R00084 (hemC), as in step 4 of module M00926.
Step 6: Hydroxymethylbilane <=> Uroporphyrinogen III. Reaction R03165 (MCAN_02671, hemD), as in step 5 of module M00926.
Step 7: Uroporphyrinogen III <=> Coproporphyrinogen III. Reaction R03197 (hemE), as in step 6 of module M00926.
Step 8: Coproporphyrinogen III <=> Protoporphyrinogen IX. Reaction R03220 or R06895.
Step 9: Protoporphyrinogen IX <=> Protoporphyrin. Protoporphyrinogen IX + 3 Oxygen <=> Protoporphyrin + 3 Hydrogen peroxide (R03222, EC 1.3.3.4). Catalysed by protoporphyrinogen/coproporphyrinogen III oxidase: hemY.
Step 10: Protoporphyrin <=> Heme. Protoporphyrin + Fe2+ <=> Heme + 2 H+ (R00310, EC 4.98.1.1). Catalysed by protoporphyrin/coproporphyrin ferrochelatase: hemZ.

[Riboflavin biosynthesis, plants and bacteria, GTP => riboflavin/FMN/FAD (module M00125, partly present)]
Step 1: GTP <=> 2,5-Diamino-6-(5-phospho-D-ribosylamino)pyrimidin-4(3H)-one. GTP + 4 H2O <=> Formate + 2,5-Diamino-6-(5-phospho-D-ribosylamino)pyrimidin-4(3H)-one + 2 Orthophosphate (R00425, EC 3.5.4.25). Catalysed by 3,4-dihydroxy 2-butanone 4-phosphate synthase / GTP cyclohydrolase II: ribA2 (MCAN_14311), ribA1 (MCAN_19571).
Step 2: 2,5-Diamino-6-(5-phospho-D-ribosylamino)pyrimidin-4(3H)-one <=> 5-Amino-6-(5'-phosphoribosylamino)uracil. 2,5-Diamino-6-(5-phospho-D-ribosylamino)pyrimidin-4(3H)-one + H2O <=> 5-Amino-6-(5'-phosphoribosylamino)uracil + Ammonia (R03459, EC 3.5.4.26). Catalysed by diaminohydroxyphosphoribosylaminopyrimidine deaminase / 5-amino-6-(5-phosphoribosylamino)uracil reductase: ribG (MCAN_14251).
Step 3: 5-Amino-6-(5'-phosphoribosylamino)uracil <=> 5-Amino-6-(5'-phospho-D-ribitylamino)uracil. 5-Amino-6-(5'-phospho-D-ribitylamino)uracil + NADP+ <=> 5-Amino-6-(5'-phosphoribosylamino)uracil + NADPH + H+ (R03458, EC 1.1.1.193). Catalysed by diaminohydroxyphosphoribosylaminopyrimidine deaminase / 5-amino-6-(5-phosphoribosylamino)uracil reductase: ribG.
Step 4: 5-Amino-6-(5'-phospho-D-ribitylamino)uracil <=> 5-Amino-6-(1-D-ribitylamino)uracil. Reaction R07280.
Step 5: New starting compound: D-Ribulose 5-phosphate <=> L-3,4-Dihydroxybutan-2-one 4-phosphate. D-Ribulose 5-phosphate <=> L-3,4-Dihydroxybutan-2-one 4-phosphate + Formate (R07281, EC 4.1.99.12). Catalysed by 3,4-dihydroxy 2-butanone 4-phosphate synthase / GTP cyclohydrolase II: ribA2, ribA1.
Step 6: 5-Amino-6-(1-D-ribitylamino)uracil + L-3,4-Dihydroxybutan-2-one 4-phosphate <=> 6,7-Dimethyl-8-(D-ribityl)lumazine. 5-Amino-6-(1-D-ribitylamino)uracil + L-3,4-Dihydroxybutan-2-one 4-phosphate <=> 6,7-Dimethyl-8-(D-ribityl)lumazine + 2 H2O + Orthophosphate (R04457, EC 2.5.1.78). Catalysed by 6,7-dimethyl-8-ribityllumazine synthase: ribH (MCAN_14321).
Step 7: 6,7-Dimethyl-8-(D-ribityl)lumazine <=> Riboflavin. 2 6,7-Dimethyl-8-(D-ribityl)lumazine <=> Riboflavin + 5-Amino-6-(1-D-ribitylamino)uracil (R00066, EC 2.5.1.9). Catalysed by riboflavin synthase: ribC (MCAN_14281).
Step 8: Riboflavin <=> FMN. ATP + Riboflavin <=> ADP + FMN (R00549, EC 2.7.1.26). Catalysed by riboflavin kinase / FMN adenylyltransferase: ribF (MCAN_28141).
Step 9: FMN <=> FAD. ATP + FMN <=> Diphosphate + FAD (R00161, EC 2.7.7.2). Catalysed by riboflavin kinase / FMN adenylyltransferase: ribF.

[Menaquinone biosynthesis, chorismate (+ polyprenyl-PP) => menaquinol (module M00116, partly present)]
Step 1: Chorismate <=> Isochorismate (R01717, EC 5.4.4.2). Catalysed by isochorismate synthase: entC (MCAN_32321).
Step 2: Isochorismate <=> 2-Succinyl-5-enolpyruvyl-6-hydroxy-3-cyclohexene-1-carboxylate. Isochorismate + 2-Oxoglutarate <=> 2-Succinyl-5-enolpyruvyl-6-hydroxy-3-cyclohexene-1-carboxylate + CO2 (R08165, EC 2.2.1.9). Catalysed by 2-succinyl-5-enolpyruvyl-6-hydroxy-3-cyclohexene-1-carboxylate synthase: menD (MCAN_05581).
Step 3: 2-Succinyl-5-enolpyruvyl-6-hydroxy-3-cyclohexene-1-carboxylate <=> (1R,6R)-6-Hydroxy-2-succinylcyclohexa-2,4-diene-1-carboxylate. Reaction R08166.
Step 4: (1R,6R)-6-Hydroxy-2-succinylcyclohexa-2,4-diene-1-carboxylate <=> 2-Succinylbenzoate. 2-Succinylbenzoate + H2O <=> (1R,6R)-6-Hydroxy-2-succinylcyclohexa-2,4-diene-1-carboxylate (R04031, EC 4.2.1.113). Catalysed by o-succinylbenzoate synthase: menC (MCAN_05561).
Step 5: 2-Succinylbenzoate <=> 2-Succinylbenzoyl-CoA. ATP + 2-Succinylbenzoate + CoA <=> AMP + Diphosphate + 2-Succinylbenzoyl-CoA (R04030, EC 6.2.1.26). Catalysed by o-succinylbenzoate---CoA ligase: menE (MCAN_05451).
Step 6: 2-Succinylbenzoyl-CoA <=> 1,4-Dihydroxy-2-naphthoyl-CoA. 2-Succinylbenzoyl-CoA <=> 1,4-Dihydroxy-2-naphthoyl-CoA + H2O (R07263, EC 4.1.3.36). Catalysed by naphthoate synthase: menB (MCAN_05511).
Step 7: 1,4-Dihydroxy-2-naphthoyl-CoA <=> 1,4-Dihydroxy-2-naphthoate. 1,4-Dihydroxy-2-naphthoyl-CoA + H2O <=> 1,4-Dihydroxy-2-naphthoate + CoA (R07262, EC 3.1.2.28). Catalysed by 1,4-dihydroxy-2-naphthoyl-CoA hydrolase: MCAN_18621.
Step 8: 1,4-Dihydroxy-2-naphthoate + all-trans-Polyprenyl diphosphate <=> Demethylmenaquinol. all-trans-Polyprenyl diphosphate + 1,4-Dihydroxy-2-naphthoate <=> Demethylmenaquinol + Diphosphate + CO2 (R10757, EC 2.5.1.74). Catalysed by 1,4-dihydroxy-2-naphthoate polyprenyltransferase: menA (MCAN_05371).
Step 9: Demethylmenaquinol <=> Menaquinol. Demethylmenaquinol + S-Adenosyl-L-methionine <=> Menaquinol + S-Adenosyl-L-homocysteine (R09736, EC 2.1.1.163). Catalysed by demethylmenaquinone methyltransferase / 2-methoxy-6-polyprenyl-1,4-benzoquinol methylase: menH (MCAN_05611).

[Leucine degradation, leucine => acetoacetate + acetyl-CoA (module M00036, partly present)]
Step 1: L-Leucine <=> 4-Methyl-2-oxopentanoate. L-Leucine + 2-Oxoglutarate <=> 4-Methyl-2-oxopentanoate + L-Glutamate (R01090, EC 2.6.1.42). Catalysed by branched-chain amino acid aminotransferase: ilvE.
Step 2: 4-Methyl-2-oxopentanoate + Enzyme N6-(lipoyl)lysine => [Dihydrolipoyllysine-residue (2-methylpropanoyl)transferase] S-(3-methylbutanoyl)dihydrolipoyllysine. 4-Methyl-2-oxopentanoate + Thiamin diphosphate <=> 3-Methyl-1-hydroxybutyl-ThPP + CO2 (R07601, EC 1.2.4.4). Catalysed by 2-oxoisovalerate dehydrogenase E1 component subunit alpha: pdhA (MCAN_25361); 2-oxoisovalerate dehydrogenase E1 component subunit beta: pdhB (MCAN_25351). Then: 3-Methyl-1-hydroxybutyl-ThPP + Enzyme N6-(lipoyl)lysine <=> [Dihydrolipoyllysine-residue (2-methylpropanoyl)transferase] S-(3-methylbutanoyl)dihydrolipoyllysine + Thiamin diphosphate (R07602, EC 1.2.4.4). Catalysed by 2-oxoisovalerate dehydrogenase E1 component subunit alpha: pdhA; 2-oxoisovalerate dehydrogenase E1 component subunit beta: pdhB.
Step 3: [Dihydrolipoyllysine-residue (2-methylpropanoyl)transferase] S-(3-methylbutanoyl)dihydrolipoyllysine <=> 3-Methylbutanoyl-CoA + Enzyme N6-(dihydrolipoyl)lysine. 3-Methylbutanoyl-CoA + Enzyme N6-(dihydrolipoyl)lysine <=> CoA + [Dihydrolipoyllysine-residue (2-methylpropanoyl)transferase] S-(3-methylbutanoyl)dihydrolipoyllysine (R04097, EC 2.3.1.168). Catalysed by 2-oxoisovalerate dehydrogenase E2 component (dihydrolipoyl transacylase): pdhC (MCAN_25341).
Step 4: Enzyme N6-(dihydrolipoyl)lysine <=> Enzyme N6-(lipoyl)lysine. Reaction R07618 (lpd), as in step 6 of module M00009.
Step 5: From the product of step 3: 3-Methylbutanoyl-CoA <=> 3-Methylcrotonyl-CoA. 3-Methylbutanoyl-CoA + FAD <=> 3-Methylcrotonyl-CoA + FADH2 (R04095, EC 1.3.8.7). Catalysed by acyl-CoA dehydrogenase: fadE1, fadE2, fadE4, fadE13, fadE23.
Step 6: 3-Methylcrotonyl-CoA <=> 3-Methylglutaconyl-CoA. ATP + 3-Methylcrotonyl-CoA + HCO3- <=> ADP + Orthophosphate + 3-Methylglutaconyl-CoA (R04138, EC 6.4.1.4). Catalysed by 3-methylcrotonyl-CoA carboxylase alpha subunit: accA1 (MCAN_25401); 3-methylcrotonyl-CoA carboxylase beta subunit: accD1 (MCAN_25411).
Step 7: 3-Methylglutaconyl-CoA <=> (S)-3-Hydroxy-3-methylglutaryl-CoA. Reaction R02085.
Step 8: (S)-3-Hydroxy-3-methylglutaryl-CoA <=> Acetoacetate. Reaction R01360.

[Methylcitrate cycle (module M00982, partly present)]
Step 1: Oxaloacetate + Propanoyl-CoA <=> 2-Methylcitrate. 2-Methylcitrate + CoA <=> Propanoyl-CoA + Oxaloacetate + H2O (R00931, EC 2.3.3.5). Catalysed by 2-methylcitrate synthase: gltA1.
Step 2: 2-Methylcitrate <=> 2-Methyl-trans-aconitate. Reaction R11263.
Step 3: 2-Methyl-trans-aconitate <=> (Z)-But-2-ene-1,2,3-tricarboxylate. Reaction R11264.
Step 4: (Z)-But-2-ene-1,2,3-tricarboxylate <=> (2S,3R)-3-Hydroxybutane-1,2,3-tricarboxylate. (2S,3R)-3-Hydroxybutane-1,2,3-tricarboxylate <=> (Z)-But-2-ene-1,2,3-tricarboxylate + H2O (R04425, EC 4.2.1.99). Catalysed by aconitate hydratase A / 2-methylisocitrate dehydratase: acn.
Step 5: (2S,3R)-3-Hydroxybutane-1,2,3-tricarboxylate <=> Succinate. (2S,3R)-3-Hydroxybutane-1,2,3-tricarboxylate <=> Pyruvate + Succinate (R00409, EC 4.1.3.30). Catalysed by isocitrate/methylisocitrate lyase: icl, aceAa, aceAb.
Step 6: Succinate <=> Fumarate. Reaction R02164 (MCAN_02551, sdhA, MCAN_02541, sdhB, sdhC, sdhD, frdA, frdB, frdC, frdD), as in step 8 of module M00009.
Step 7: Fumarate <=> (S)-Malate. Reaction R01082 (fum), as in step 9 of module M00009.
Step 8: (S)-Malate <=> Oxaloacetate. Reaction R00342 (mdh), as in step 10 of module M00009. Alternatively: Reaction R00361 (mqo), as in step 10 of module M00009.

[Shikimate pathway, phosphoenolpyruvate + erythrose-4P => chorismate (module M00022, partly present)]
Step 1: Phosphoenolpyruvate + D-Erythrose 4-phosphate <=> 2-Dehydro-3-deoxy-D-arabino-heptonate 7-phosphate. Phosphoenolpyruvate + D-Erythrose 4-phosphate + H2O <=> 2-Dehydro-3-deoxy-D-arabino-heptonate 7-phosphate + Orthophosphate (R01826, EC 2.5.1.54). Catalysed by 3-deoxy-7-phosphoheptulonate synthase: aroG (MCAN_22001).
Step 2: 2-Dehydro-3-deoxy-D-arabino-heptonate 7-phosphate <=> 3-Dehydroquinate. 2-Dehydro-3-deoxy-D-arabino-heptonate 7-phosphate <=> 3-Dehydroquinate + Orthophosphate (R03083, EC 4.2.3.4). Catalysed by 3-dehydroquinate synthase: aroB (MCAN_25791).
Step 3: 3-Dehydroquinate <=> 3-Dehydroshikimate. 3-Dehydroquinate <=> 3-Dehydroshikimate + H2O (R03084, EC 4.2.1.10). Catalysed by 3-dehydroquinate dehydratase II: aroD (MCAN_25781).
Step 4: 3-Dehydroshikimate <=> Shikimate. Reaction R02413.
Step 5: Shikimate <=> Shikimate 3-phosphate. ATP + Shikimate <=> ADP + Shikimate 3-phosphate (R02412, EC 2.7.1.71). Catalysed by shikimate kinase: aroK (MCAN_25801).
Step 6: Shikimate 3-phosphate <=> 5-O-(1-Carboxyvinyl)-3-phosphoshikimate. Phosphoenolpyruvate + Shikimate 3-phosphate <=> Orthophosphate + 5-O-(1-Carboxyvinyl)-3-phosphoshikimate (R03460, EC 2.5.1.19). Catalysed by 3-phosphoshikimate 1-carboxyvinyltransferase: aroA (MCAN_32461).
Step 7: 5-O-(1-Carboxyvinyl)-3-phosphoshikimate <=> Chorismate. 5-O-(1-Carboxyvinyl)-3-phosphoshikimate <=> Chorismate + Orthophosphate (R01714, EC 4.2.3.5). Catalysed by chorismate synthase: aroF (MCAN_25811).

[Tryptophan biosynthesis, chorismate => tryptophan (module M00023, partly present)]
Step 1: Chorismate <=> Anthranilate. Chorismate + Ammonia <=> Anthranilate + Pyruvate + H2O (R00985, EC 4.1.3.27). Catalysed by anthranilate synthase component I: trpE (mcan_16171). Alternatively: Chorismate + L-Glutamine <=> Anthranilate + Pyruvate + L-Glutamate (R00986, EC 4.1.3.27). Catalysed by anthranilate synthase component I: trpE.
Step 2: Anthranilate <=> N-(5-Phospho-D-ribosyl)anthranilate. N-(5-Phospho-D-ribosyl)anthranilate + Diphosphate <=> Anthranilate + 5-Phospho-alpha-D-ribose 1-diphosphate (R01073, EC 2.4.2.18). Catalysed by anthranilate phosphoribosyltransferase: trpD (MCAN_22141).
Step 3: N-(5-Phospho-D-ribosyl)anthranilate <=> 1-(2-Carboxyphenylamino)-1-deoxy-D-ribulose 5-phosphate (R03509, EC 5.3.1.24). Catalysed by phosphoribosyl isomerase A: hisA.
Step 4: 1-(2-Carboxyphenylamino)-1-deoxy-D-ribulose 5-phosphate <=> Indoleglycerol phosphate. 1-(2-Carboxyphenylamino)-1-deoxy-D-ribulose 5-phosphate <=> Indoleglycerol phosphate + CO2 + H2O (R03508, EC 4.1.1.48). Catalysed by indole-3-glycerol phosphate synthase: trpC (MCAN_16191).
Step 5: Indoleglycerol phosphate <=> L-Tryptophan. L-Serine + Indoleglycerol phosphate <=> L-Tryptophan + D-Glyceraldehyde 3-phosphate + H2O (R02722, EC 4.2.1.20). Catalysed by tryptophan synthase alpha chain: trpA (MCAN_16211); tryptophan synthase beta chain: trpB (MCAN_16201).

[De novo pyrimidine biosynthesis, glutamine (+ PRPP) => UMP (module M00051, partly present)]
Step 1: L-Glutamine <=> Carbamoyl phosphate. Reaction R00575 (carB, carA), as in step 2 of module M00978.
Step 2: Carbamoyl phosphate <=> N-Carbamoyl-L-aspartate. Carbamoyl phosphate + L-Aspartate <=> Orthophosphate + N-Carbamoyl-L-aspartate (R01397, EC 2.1.3.2). Catalysed by aspartate carbamoyltransferase catalytic subunit: pyrB (MCAN_13961).
Step 3: N-Carbamoyl-L-aspartate <=> (S)-Dihydroorotate. (S)-Dihydroorotate + H2O <=> N-Carbamoyl-L-aspartate (R01993, EC 3.5.2.3). Catalysed by dihydroorotase: pyrC (MCAN_13971).
Step 4: (S)-Dihydroorotate <=> Orotate. (S)-Dihydroorotate + Quinone <=> Orotate + Hydroquinone (R01868, EC 1.3.5.2). Catalysed by dihydroorotate dehydrogenase: pyrD (MCAN_21631).
Step 5: Orotate + 5-Phospho-alpha-D-ribose 1-diphosphate <=> Orotidine 5'-phosphate. Orotidine 5'-phosphate + Diphosphate <=> Orotate + 5-Phospho-alpha-D-ribose 1-diphosphate (R01870, EC 2.4.2.10). Catalysed by orotate phosphoribosyltransferase: pyrE (MCAN_03841).
Step 6: Orotidine 5'-phosphate <=> UMP. Orotidine 5'-phosphate <=> UMP + CO2 (R00965, EC 4.1.1.23). Catalysed by orotidine-5'-phosphate decarboxylase: pyrF (MCAN_14011).

[F420 biosynthesis, archaea (module M00378, partly present)]
Step 1: 5-Amino-6-(1-D-ribitylamino)uracil <=> 5-Amino-5-(4-hydroxybenzyl)-6-(D-ribitylimino)-5,6-dihydrouracil. 5-Amino-6-(1-D-ribitylamino)uracil + L-Tyrosine + S-Adenosyl-L-methionine <=> 5-Amino-5-(4-hydroxybenzyl)-6-(D-ribitylimino)-5,6-dihydrouracil + Iminoglycine + L-Methionine + 5'-Deoxyadenosine (R12161, EC 2.5.1.147). Catalysed by FO synthase: fbiC (MCAN_11841).
Step 2: 5-Amino-5-(4-hydroxybenzyl)-6-(D-ribitylimino)-5,6-dihydrouracil <=> 7,8-Didemethyl-8-hydroxy-5-deazariboflavin. 5-Amino-5-(4-hydroxybenzyl)-6-(D-ribitylimino)-5,6-dihydrouracil + S-Adenosyl-L-methionine <=> 7,8-Didemethyl-8-hydroxy-5-deazariboflavin + Ammonia + L-Methionine + 5'-Deoxyadenosine (R12162, EC 4.3.1.32). Catalysed by FO synthase: fbiC.
Step 3: New starting compound: (2S)-2-Phospholactate <=> (2S)-Lactyl-2-diphospho-5'-guanosine. (2S)-2-Phospholactate + GTP <=> (2S)-Lactyl-2-diphospho-5'-guanosine + Diphosphate (R09397, EC 2.7.7.68). Catalysed by 2-phospho-L-lactate/phosphoenolpyruvate guanylyltransferase: MCAN_30051.
Step 4: (2S)-Lactyl-2-diphospho-5'-guanosine + 7,8-Didemethyl-8-hydroxy-5-deazariboflavin <=> Coenzyme F420-0. 7,8-Didemethyl-8-hydroxy-5-deazariboflavin + (2S)-Lactyl-2-diphospho-5'-guanosine <=> Coenzyme F420-0 + GMP (R09398, EC 2.7.8.28). Catalysed by LPPG:FO 2-phospho-L-lactate transferase: fbiA (MCAN_32801).
Step 5: Coenzyme F420-0 <=> Coenzyme F420-1. Coenzyme F420-0 + GTP + L-Glutamate <=> Coenzyme F420-1 + GDP + Orthophosphate (R09399, EC 6.3.2.31). Catalysed by dehydro coenzyme F420 reductase / coenzyme F420-0:L-glutamate ligase / coenzyme F420-1:gamma-L-glutamate ligase: fbiB (MCAN_32811).
